Cupriavidus_necator_Comp2GPR (vttresearch/Comp2GPR): Biosynthesis of steroids
Organism: Cupriavidus necator
7 reactions and 6 genes.
The model file names no subsystems; reactions are grouped by the subsystem or pathway that their identifiers have in BiGG, VMH, KEGG or MetaCyc, so a group may be only a fragment of its pathway.

- isopentenyl diphosphate + prenyl diphosphate ⇌ diphosphate + geranyl diphosphate in the cytosol. GPPSYN-RXN (EC 2.5.1.1), encoded by ispA [H16_A2733]. Rhea 22408; KEGG R01658.
- isopentenyl diphosphate + geranyl diphosphate → diphosphate + (2E,6E)-farnesyl diphosphate in the cytosol. FPPSYN-RXN (EC 2.5.1.10), encoded by ispA [H16_A2733]. Rhea 19361; KEGG R02003.
- H+ + D-glyceraldehyde 3-phosphate + pyruvate ⇌ CO2 + 1-deoxy-D-xylulose 5-phosphate in the cytosol. DXS-RXN (EC 2.2.1.7), encoded by dxs [H16_A2732]. Rhea 12606; KEGG R05636.
- H+ + NADPH + 1-deoxy-D-xylulose 5-phosphate → NADP+ + 2-C-methyl-D-erythritol 4-phosphate in the cytosol. DXPREDISOM-RXN (EC 1.1.1.267), encoded by dxp [H16_A2049]. Rhea 13720; KEGG R05688.
- H+ + CTP + 2-C-methyl-D-erythritol 4-phosphate ⇌ diphosphate + 4-(cytidine 5'-diphospho)-2-C-methyl-D-erythritol in the cytosol. 2.7.7.60-RXN, encoded by h16_A1456 [H16_A1456]. Rhea 13429; KEGG R05633.
- ATP + 4-(cytidine 5'-diphospho)-2-C-methyl-D-erythritol ⇌ H+ + ADP + 2-phospho-4-(cytidine 5'-diphospho)-2-C-methyl-D-erythritol in the cytosol. 2.7.1.148-RXN, encoded by h16_A0374 [H16_A0374]. Rhea 18438; KEGG R05634.
- 2-phospho-4-(cytidine 5'-diphospho)-2-C-methyl-D-erythritol ⇌ 2-C-methyl-D-erythritol-2,4-cyclodiphosphate + CMP in the cytosol. RXN0-302 (EC 4.6.1.12), encoded by h16_A1457 [H16_A1457]. Rhea 23865; KEGG R05637.